One subsystem of SRR9220135.asm1 (Gibbons-Lab/2021_microbiome_course_data), a genome-scale metabolic model of an organism or community that the file does not name: 3 reactions and 10 genes.
The model file names no subsystems; reactions are grouped by the subsystem or pathway that their identifiers have in BiGG, VMH, KEGG or MetaCyc, so a group may be only a fragment of its pathway.

1. Potassium transport out via proton antiport
   H+ [extracellular space] + Potassium [cytosol] -> H+ [cytosol] + Potassium [extracellular space]
   Genes: k141_106_90

2. Nitrite transport, extracellular
   Nitrite [cytosol] <-> Nitrite [extracellular space]
   Genes: k141_106_42 or k141_106_61 or k141_220_30 or k141_49_5 or k141_51_12

3. Cation Diffusion Facilitator (Cdf) Tcdb:2.A.4.2.3
   Zinc [extracellular space] -> Zinc [cytosol]
   Genes: k141_154_12 or k141_48_34 or k141_7_16 or k141_99_50

Genes: k141_106_90, k141_106_42, k141_106_61, k141_220_30, k141_49_5, k141_51_12, k141_154_12, k141_48_34, k141_7_16, k141_99_50

Subsystem: Channel-type facilitator